Cardiolipin Biosynthesis CL(22:5(7Z,10Z,13Z,16Z,19Z)/16:0/22:6(4Z,7Z,10Z,13Z,16Z,19Z)/22:5(7Z,10Z,13Z,16Z,19Z)) (SMP0080248, PW081264)

Organism: Bos taurus
Category: Metabolic

Summary
Cardiolipin (CL) is an important component of the inner mitochondrial membrane where it constitutes about 20% of the total lipid composition. It is essential for the optimal function of numerous enzymes that are involved in mitochondrial energy metabolism. (Wikipedia) Cardiolipin biosynthesis occurs mainly in the mitochondria, but there also exists an alternative synthesis route for CDP-diacylglycerol that takes place in the endoplasmic reticulum. This second route may supplement this pathway. All membrane-localized enzymes are coloured dark green in the image. First, dihydroxyacetone phosphate (or glycerone phosphate) from glycolysis is used by the cytosolic enzyme glycerol-3-phosphate dehydrogenase [NAD(+)] to synthesize sn-glycerol 3-phosphate. Second, the mitochondrial outer membrane enzyme glycerol-3-phosphate acyltransferase esterifies an acyl-group to the sn-1 position of sn-glycerol 3-phosphate to form 1-acyl-sn-glycerol 3-phosphate (lysophosphatidic acid or LPA). Third, the enzyme 1-acyl-sn-glycerol-3-phosphate acyltransferase converts LPA into phosphatidic acid (PA or 1,2-diacyl-sn-glycerol 3-phosphate) by esterifying an acyl-group to the sn-2 position of the glycerol backbone. PA is then transferred to the inner mitochondrial membrane to continue cardiolipin synthesis. Fourth, magnesium-dependent phosphatidate cytidylyltransferase catalyzes the conversion of PA into CDP-diacylglycerol. Fifth, CDP-diacylglycerol--glycerol-3-phosphate 3-phosphatidyltransferase synthesizes phosphatidylglycerophosphate (PGP). Sixth, phosphatidylglycerophosphatase and protein-tyrosine phosphatase dephosphorylates PGP to form phosphatidylglycerol (PG). Last, cardiolipin synthase catalyzes the synthesis of cardiolipin by transferring a phosphatidyl group from a second CDP-diacylglycerol to PG. It requires a divalent metal cation cofactor.

Proteins
Glycerol-3-phosphate dehydrogenase [NAD(+)], cytoplasmic (GPD1, Q5EA88); Phosphatidate cytidylyltransferase 2 (CDS2, A0JNC1); Dihydroxyacetone phosphate acyltransferase (GNPAT, A4IF87); CDP-diacylglycerol--glycerol-3-phosphate 3-phosphatidyltransferase, mitochondrial (PGS1, Q2KJ28); CRLS1 protein (CRLS1, A5PJS7); Protein tyrosine phosphatase, mitochondrial 1 (PTPMT1, Q2NKZ7); 1-acyl-sn-glycerol-3-phosphate acyltransferase delta (AGPAT4, Q5E9R2)

Metabolites
CDP-DG(22:5(7Z,10Z,13Z,16Z,19Z)/16:0); CDP-DG(22:6(4Z,7Z,10Z,13Z,16Z,19Z)/22:5(7Z,10Z,13Z,16Z,19Z)); CL(22:5(7Z,10Z,13Z,16Z,19Z)/16:0/22:6(4Z,7Z,10Z,13Z,16Z,19Z)/22:5(7Z,10Z,13Z,16Z,19Z)); Clupanodonoyl-CoA; Coenzyme A; Cytidine monophosphate; Cytidine triphosphate; Dihydroxyacetone phosphate; Glycerol 3-phosphate; Hydrogen Ion; LPA(22:5(7Z,10Z,13Z,16Z,19Z)/0:0); NAD; NADH; PA(22:5(7Z,10Z,13Z,16Z,19Z)/16:0); PG(22:5(7Z,10Z,13Z,16Z,19Z)/16:0); PGP(22:5(7Z,10Z,13Z,16Z,19Z)/16:0); Palmityl-CoA; Phosphate; Pyrophosphate; Water

Reactions
1. NADH + Dihydroxyacetone phosphate + Hydrogen Ion => NAD + Glycerol 3-phosphate; catalyst: Glycerol-3-phosphate dehydrogenase [NAD(+)], cytoplasmic (GPD1)
2. Clupanodonoyl-CoA + Glycerol 3-phosphate => Coenzyme A + LPA(22:5(7Z,10Z,13Z,16Z,19Z)/0:0); catalyst: Dihydroxyacetone phosphate acyltransferase (GNPAT)
3. Palmityl-CoA + LPA(22:5(7Z,10Z,13Z,16Z,19Z)/0:0) => Coenzyme A + PA(22:5(7Z,10Z,13Z,16Z,19Z)/16:0); catalyst: 1-acyl-sn-glycerol-3-phosphate acyltransferase delta (AGPAT4)
4. Transport: PA(22:5(7Z,10Z,13Z,16Z,19Z)/16:0) [Mitochondrial Outer Membrane] => PA(22:5(7Z,10Z,13Z,16Z,19Z)/16:0) [Mitochondrial Inner Membrane]
5. Cytidine triphosphate + PA(22:5(7Z,10Z,13Z,16Z,19Z)/16:0) => Pyrophosphate + CDP-DG(22:5(7Z,10Z,13Z,16Z,19Z)/16:0); catalyst: Phosphatidate cytidylyltransferase 2 (CDS2); EC 2.7.7.41
6. Glycerol 3-phosphate + CDP-DG(22:5(7Z,10Z,13Z,16Z,19Z)/16:0) => Cytidine monophosphate + PGP(22:5(7Z,10Z,13Z,16Z,19Z)/16:0); catalyst: CDP-diacylglycerol--glycerol-3-phosphate 3-phosphatidyltransferase, mitochondrial (PGS1); EC 2.7.8.5
7. PGP(22:5(7Z,10Z,13Z,16Z,19Z)/16:0) + Water => PG(22:5(7Z,10Z,13Z,16Z,19Z)/16:0) + Phosphate; catalyst: Protein tyrosine phosphatase, mitochondrial 1 (PTPMT1)
8. PG(22:5(7Z,10Z,13Z,16Z,19Z)/16:0) + CDP-DG(22:6(4Z,7Z,10Z,13Z,16Z,19Z)/22:5(7Z,10Z,13Z,16Z,19Z)) => Cytidine monophosphate + CL(22:5(7Z,10Z,13Z,16Z,19Z)/16:0/22:6(4Z,7Z,10Z,13Z,16Z,19Z)/22:5(7Z,10Z,13Z,16Z,19Z)); catalyst: CRLS1 protein (CRLS1)

Linked pathways
Glycolysis via Dihydroxyacetone phosphate